pyruvate fermentation to butanol II (engineered) in an organism or community that the file does not name
Subsystem of BPE_RA9 (Devlin-Moyer/macaw), a genome-scale metabolic model of an organism or community that the file does not name. It holds 3 reactions and 7 genes.

1. (S)-3-hydroxybutyryl-CoA dehydrogenase;hydroxybutyryl-coA dehydrogenase;(S)-3-hydroxybutanoyl-CoA dehydrogeanse (RXN-11662), EC 1.1.1.35
   NAD+ + (S)-3-hydroxybutanoyl-CoA <=> acetoacetyl-CoA + NADH + H+  (system)
   Genes: BP0217

2. acetyl-CoA acetyltransferase;acetyl-CoA C-acetyltransferase;acetoacetyl-CoA beta-ketothiolase;acetoacetyl-CoA thiolase (ACETYL-COA-ACETYLTRANSFER-RXN), EC 2.3.1.9
   2 acetyl-CoA <=> acetoacetyl-CoA + CoA  (system)
   Genes: BP0422 or BP0447 or BP2059

3. (S)-3-hydroxybutanoyl-CoA hydro-lyase (crotonoyl-CoA-forming);3-hydroxybutyryl-CoA dehydratase;crotonase;(S)-3-hydroxybutanoyl-CoA hydratase;crotonyl-CoA hydratase (RXN-11667), EC 4.2.1.150
   (S)-3-hydroxybutanoyl-CoA <=> crotonyl-CoA + H2O  (system)
   Genes: BP0417 or BP0534 or BP1782

Genes: BP0217, BP0422, BP0447, BP2059, BP0417, BP0534, BP1782